Thiamine metabolism in Escherichia coli 99 0713
Subsystem of AGORA2 Escherichia coli 99 0713, a genome-scale metabolic model of Escherichia coli 99 0713, version 2.01. It holds 15 reactions and 22 genes.

1. 4-amino-5-hydroxymethyl-2-methylpyrimidine synthetase
   5-amino-1-(5-phospho-D-ribosyl)imidazole + H2O -> 4-Amino-5-hydroxymethyl-2-methylpyrimidine + glycolaldehyde + 0.5 O2 + phosphate  (cytosol)
   Genes: BE07_RS01940

2. hydroxymethylpyrimidine kinase (ATP), EC 2.7.1.49
   4-Amino-5-hydroxymethyl-2-methylpyrimidine + ATP -> 4-Amino-2-methyl-5-phosphomethylpyrimidine + ADP + H+  (cytosol)
   Genes: BE07_RS11220

3. phosphomethylpyrimidine kinase, EC 2.7.4.7
   4-Amino-2-methyl-5-phosphomethylpyrimidine + ATP -> 2-Methyl-4-amino-5-hydroxymethylpyrimidine diphosphate + ADP  (cytosol)
   Genes: 1005424.3.2785_18.peg

4. thiamine-phosphate diphosphorylase, EC 2.5.1.3
   2-Methyl-4-amino-5-hydroxymethylpyrimidine diphosphate + 4-Methyl-5-(2-phosphoethyl)-thiazole + H+ -> Diphosphate + Thiamin monophosphate  (cytosol)
   Genes: BE07_RS01945

5. Thiamin Phosphatase, EC 3.1.3.1, 3.1.3.100, 3.1.3.2
   H2O + Thiamin monophosphate -> phosphate + Thiamin  (cytosol)
   Genes: WP_001302045.1

6. thiamine kinase, EC 2.7.1.89
   ATP + Thiamin -> ADP + H+ + Thiamin monophosphate  (cytosol)
   Genes: WP_001116570.1 or BE07_RS16160

7. thiamine-phosphate kinase, EC 2.7.4.16
   ATP + Thiamin monophosphate -> ADP + Thiamine diphosphate  (cytosol)
   Genes: BE07_RS20615 or WP_000742111.1

8. Thiamine-phosphate diphosphorylase
   2-Methyl-4-amino-5-hydroxymethylpyrimidine diphosphate + 4-Methyl-5-[2-(phosphonooxy)ethyl]-1,3-thiazole-2-carboxylate + 2 H+ <-> CO2 + Diphosphate + Thiamin monophosphate  (cytosol)
   Genes: 1005424.3.4828_5.peg

9. thiaminase, EC 3.5.99.2
   H2O + Thiamin -> 4-Amino-5-hydroxymethyl-2-methylpyrimidine + 4-Methyl-5-(2-hydroxyethyl)-thiazole + H+  (cytosol)
   Genes: WP_001237072.1 or BE07_RS19195

10. hydroxyethylthiazole kinase, EC 2.7.1.50
   4-Methyl-5-(2-hydroxyethyl)-thiazole + ATP -> 4-Methyl-5-(2-phosphoethyl)-thiazole + ADP + H+  (cytosol)
   Genes: WP_001195634.1 or BE07_RS11215

11. 4-amino-2-methyl-5-phosphomethylpyrimidine synthetase
   5-amino-1-(5-phospho-D-ribosyl)imidazole + H2O + NAD+ -> 4-Amino-2-methyl-5-phosphomethylpyrimidine + 2 Formate + 3 H+ + NADH  (cytosol)

12. 4-amino-2-methyl-5-phosphomethylpyrimidine synthetase
   5-amino-1-(5-phospho-D-ribosyl)imidazole + S-Adenosyl-L-methionine -> 4-Amino-2-methyl-5-phosphomethylpyrimidine + carbon monoxide + 5-Deoxyadenosine + Formate + 2 H+ + L-methionine  (cytosol)
   Genes: 1005424.3.4829_16.peg

13. tRNA uracil 4-sulfurtransferase
   Adenylyl-[ThiS protein] + S-sulfanylcysteine-[IscS protein] + NADPH <-> AMP + HS-[IscS protein] + NADP+ + Thiocarboxy-[ThiS protein]  (cytosol)
   Genes: 1005424.3.660_15.peg

14. Thiazole synthase
   1-deoxy-D-xylulose 5-phosphate + Iminoglycine + Thiocarboxy-[ThiS protein] <-> 2-[(2R,5Z)-2-Carboxy-4-methylthiazol-5(2H)-ylidene]ethyl phosphate + 2 H2O + H+ + [ThiS protein]  (cytosol)
   Genes: 1005424.3.4825.peg

15. thiazole phosphate synthesis
   ATP + L-cysteine + 1-deoxy-D-xylulose 5-phosphate + L-tyrosine -> 4-Hydroxy-benzyl alcohol + 4-Methyl-5-(2-phosphoethyl)-thiazole + L-alanine + AMP + CO2 + H2O + H+ + Diphosphate  (cytosol)
   Genes: unknown gene and BE07_RS01950 and WP_000144581.1 and unknown gene and BE07_RS01960 and (BE07_RS01955 or WP_001166238.1)

Genes: BE07_RS01940, 1005424.3.4829_16.peg, 1005424.3.4825.peg, WP_001195634.1, BE07_RS11215, BE07_RS11220, 1005424.3.2785_18.peg, 1005424.3.660_15.peg, WP_001302045.1, BE07_RS01950, WP_000144581.1, BE07_RS01960, BE07_RS01955, WP_001166238.1, WP_001116570.1, BE07_RS16160, WP_001237072.1, BE07_RS19195, BE07_RS20615, WP_000742111.1, BE07_RS01945, 1005424.3.4828_5.peg